adenosine deoxyribonucleotides de novo biosynthesis II in an organism or community that the file does not name
Subsystem of filtered-Reactions.tbl (DriesClose/Validation-PaRMMoSaHN), a genome-scale metabolic model of an organism or community that the file does not name. It holds 4 reactions and 1 gene.

1. Anaerobic Adenosine desoxribonucleotide-triphosphate reductase, EC 1.1.98.6
   H+ + ATP + Formate => CO2 + H2O + dATP  (cytosol)
   Genes: KMAKEL_12755

2. Anaerobic Cytosine desoxribonucleotide-triphosphate reductase, EC 1.1.98.6
   H+ + Formate + CTP => CO2 + H2O + dCTP  (cytosol)
   Genes: KMAKEL_12755

3. Anaerobic Guanine desoxribonucleotide-triphosphate reductase, EC 1.1.98.6
   H+ + Formate + GTP => CO2 + H2O + dGTP  (cytosol)
   Genes: KMAKEL_12755

4. Anaerobic Uridine desoxribonucleotide-triphosphate reductase, EC 1.1.98.6
   H+ + UTP + Formate => CO2 + H2O + dUTP  (cytosol)
   Genes: KMAKEL_12755